Pathway: Valine, leucine and isoleucine degradation - Burkholderia thailandensis 2003015869
KEGG pathway btha00280
Organism: Burkholderia thailandensis 2003015869 (Prokaryotes > Bacteria > Betaproteobacteria > Burkholderia)
Genes are placed on KEGG's reference pathway by orthology. The organism may not use every step.
Class: Metabolism > Amino acid metabolism

[Leucine degradation, leucine => acetoacetate + acetyl-CoA (module M00036, complete in this genome)]
1. L-Leucine <=> 4-Methyl-2-oxopentanoate. L-Leucine + 2-Oxoglutarate <=> 4-Methyl-2-oxopentanoate + L-Glutamate (R01090, EC 2.6.1.42). Catalysed by branched-chain amino acid aminotransferase: DR62_1855, DR62_5487.
2. 4-Methyl-2-oxopentanoate + Enzyme N6-(lipoyl)lysine => [Dihydrolipoyllysine-residue (2-methylpropanoyl)transferase] S-(3-methylbutanoyl)dihydrolipoyllysine. 4-Methyl-2-oxopentanoate + Thiamin diphosphate <=> 3-Methyl-1-hydroxybutyl-ThPP + CO2 (R07601, EC 1.2.4.4). Catalysed by 2-oxoisovalerate dehydrogenase E1 component subunit alpha: DR62_4821, DR62_5157; 2-oxoisovalerate dehydrogenase E1 component subunit beta: DR62_4820, DR62_5158. Then: 3-Methyl-1-hydroxybutyl-ThPP + Enzyme N6-(lipoyl)lysine <=> [Dihydrolipoyllysine-residue (2-methylpropanoyl)transferase] S-(3-methylbutanoyl)dihydrolipoyllysine + Thiamin diphosphate (R07602, EC 1.2.4.4). Catalysed by 2-oxoisovalerate dehydrogenase E1 component subunit alpha: DR62_4821, DR62_5157; 2-oxoisovalerate dehydrogenase E1 component subunit beta: DR62_4820, DR62_5158.
3. [Dihydrolipoyllysine-residue (2-methylpropanoyl)transferase] S-(3-methylbutanoyl)dihydrolipoyllysine => 3-Methylbutanoyl-CoA + Enzyme N6-(dihydrolipoyl)lysine. 3-Methylbutanoyl-CoA + Enzyme N6-(dihydrolipoyl)lysine <=> CoA + [Dihydrolipoyllysine-residue (2-methylpropanoyl)transferase] S-(3-methylbutanoyl)dihydrolipoyllysine (R04097, EC 2.3.1.168). Catalysed by 2-oxoisovalerate dehydrogenase E2 component (dihydrolipoyl transacylase): DR62_4819, DR62_5160.
4. Enzyme N6-(dihydrolipoyl)lysine => Enzyme N6-(lipoyl)lysine. Enzyme N6-(dihydrolipoyl)lysine + NAD+ <=> Enzyme N6-(lipoyl)lysine + NADH + H+ (R07618, EC 1.8.1.4). Catalysed by dihydrolipoyl dehydrogenase: DR62_2686, DR62_3343, DR62_4818.
5. From the product of step 3: 3-Methylbutanoyl-CoA => 3-Methylcrotonyl-CoA. 3-Methylbutanoyl-CoA + FAD <=> 3-Methylcrotonyl-CoA + FADH2 (R04095, EC 1.3.8.4, 1.3.8.7). Catalysed by acyl-CoA dehydrogenase: DR62_1731, DR62_2336, DR62_5209, DR62_5224, DR62_5439; isovaleryl-CoA dehydrogenase: DR62_3967.
6. 3-Methylcrotonyl-CoA => 3-Methylglutaconyl-CoA. ATP + 3-Methylcrotonyl-CoA + HCO3- <=> ADP + Orthophosphate + 3-Methylglutaconyl-CoA (R04138, EC 6.4.1.4). Catalysed by 3-methylcrotonyl-CoA carboxylase alpha subunit: DR62_3964; 3-methylcrotonyl-CoA carboxylase beta subunit: DR62_3966.
7. 3-Methylglutaconyl-CoA <=> (S)-3-Hydroxy-3-methylglutaryl-CoA. (S)-3-Hydroxy-3-methylglutaryl-CoA <=> 3-Methylglutaconyl-CoA + H2O (R02085, EC 4.2.1.18). Catalysed by methylglutaconyl-CoA hydratase: DR62_3965.
8. (S)-3-Hydroxy-3-methylglutaryl-CoA => Acetoacetate. (S)-3-Hydroxy-3-methylglutaryl-CoA <=> Acetyl-CoA + Acetoacetate (R01360, EC 4.1.3.4). Catalysed by hydroxymethylglutaryl-CoA lyase: DR62_1507.

[Further reactions]
* 3-Methyl-2-oxobutanoic acid + Thiamin diphosphate => 2-Methyl-1-hydroxypropyl-ThPP. 3-Methyl-2-oxobutanoic acid + Thiamin diphosphate <=> 2-Methyl-1-hydroxypropyl-ThPP + CO2 (R07599, EC 1.2.4.4). Catalysed by 2-oxoisovalerate dehydrogenase E1 component subunit alpha: DR62_4821, DR62_5157; 2-oxoisovalerate dehydrogenase E1 component subunit beta: DR62_4820, DR62_5158.
* 2-Methyl-1-hydroxypropyl-ThPP + Enzyme N6-(lipoyl)lysine <=> [Dihydrolipoyllysine-residue (2-methylpropanoyl)transferase] S-(2-methylpropanoyl)dihydrolipoyllysine + Thiamin diphosphate (R07600, EC 1.2.4.4). Catalysed by 2-oxoisovalerate dehydrogenase E1 component subunit alpha: DR62_4821, DR62_5157; 2-oxoisovalerate dehydrogenase E1 component subunit beta: DR62_4820, DR62_5158.
* (S)-3-Methyl-2-oxopentanoic acid + Thiamin diphosphate => 2-Methyl-1-hydroxybutyl-ThPP. (S)-3-Methyl-2-oxopentanoic acid + Thiamin diphosphate <=> 2-Methyl-1-hydroxybutyl-ThPP + CO2 (R07603, EC 1.2.4.4). Catalysed by 2-oxoisovalerate dehydrogenase E1 component subunit alpha: DR62_4821, DR62_5157; 2-oxoisovalerate dehydrogenase E1 component subunit beta: DR62_4820, DR62_5158.
* Enzyme N6-(lipoyl)lysine + 2-Methyl-1-hydroxybutyl-ThPP => [Dihydrolipoyllysine-residue (2-methylpropanoyl)transferase] S-(2-methylbutanoyl)dihydrolipoyllysine + Thiamin diphosphate. 2-Methyl-1-hydroxybutyl-ThPP + Enzyme N6-(lipoyl)lysine <=> [Dihydrolipoyllysine-residue (2-methylpropanoyl)transferase] S-(2-methylbutanoyl)dihydrolipoyllysine + Thiamin diphosphate (R07604, EC 1.2.4.4). Catalysed by 2-oxoisovalerate dehydrogenase E1 component subunit alpha: DR62_4821, DR62_5157; 2-oxoisovalerate dehydrogenase E1 component subunit beta: DR62_4820, DR62_5158.
* [Dihydrolipoyllysine-residue (2-methylpropanoyl)transferase] S-(2-methylbutanoyl)dihydrolipoyllysine => (S)-2-Methylbutanoyl-CoA + Enzyme N6-(dihydrolipoyl)lysine. (S)-2-Methylbutanoyl-CoA + Enzyme N6-(dihydrolipoyl)lysine <=> CoA + [Dihydrolipoyllysine-residue (2-methylpropanoyl)transferase] S-(2-methylbutanoyl)dihydrolipoyllysine (R03174, EC 2.3.1.168). Catalysed by 2-oxoisovalerate dehydrogenase E2 component (dihydrolipoyl transacylase): DR62_4819, DR62_5160.
* (S)-2-Methylbutanoyl-CoA => 2-Methylbut-2-enoyl-CoA. (S)-2-Methylbutanoyl-CoA + Acceptor <=> 2-Methylbut-2-enoyl-CoA + Reduced acceptor (R03172, EC 1.3.8.7). Catalysed by acyl-CoA dehydrogenase: DR62_1731, DR62_2336, DR62_5209, DR62_5224, DR62_5439.
* 2-Methylbut-2-enoyl-CoA => (2S,3S)-3-Hydroxy-2-methylbutanoyl-CoA. (2S,3S)-3-Hydroxy-2-methylbutanoyl-CoA <=> 2-Methylbut-2-enoyl-CoA + H2O (R04204, EC 4.2.1.17). Catalysed by enoyl-CoA hydratase: DR62_767; 3-hydroxyacyl-CoA dehydrogenase / enoyl-CoA hydratase / 3-hydroxybutyryl-CoA epimerase: DR62_1251.
* (2S,3S)-3-Hydroxy-2-methylbutanoyl-CoA <=> 2-Methylacetoacetyl-CoA. (2S,3S)-3-Hydroxy-2-methylbutanoyl-CoA + NAD+ <=> 2-Methylacetoacetyl-CoA + NADH + H+ (R04203, EC 1.1.1.35). Catalysed by 3-hydroxyacyl-CoA dehydrogenase / enoyl-CoA hydratase / 3-hydroxybutyryl-CoA epimerase: DR62_1251.
* 2-Methylacetoacetyl-CoA => Propanoyl-CoA + Acetyl-CoA. Propanoyl-CoA + Acetyl-CoA <=> CoA + 2-Methylacetoacetyl-CoA (R00927, EC 2.3.1.16). Catalysed by acetyl-CoA acyltransferase: DR62_1766, DR62_3089.
* Acetyl-CoA <=> Acetoacetyl-CoA. 2 Acetyl-CoA <=> CoA + Acetoacetyl-CoA (R00238, EC 2.3.1.16, 2.3.1.9). Catalysed by acetyl-CoA C-acetyltransferase: DR62_3089, DR62_1250, DR62_1538, DR62_2975, DR62_2980; acetyl-CoA acyltransferase: DR62_1766, DR62_3089.
* [Dihydrolipoyllysine-residue (2-methylpropanoyl)transferase] S-(2-methylpropanoyl)dihydrolipoyllysine => 2-Methylpropanoyl-CoA + Enzyme N6-(dihydrolipoyl)lysine. 2-Methylpropanoyl-CoA + Enzyme N6-(dihydrolipoyl)lysine <=> CoA + [Dihydrolipoyllysine-residue (2-methylpropanoyl)transferase] S-(2-methylpropanoyl)dihydrolipoyllysine (R02662, EC 2.3.1.168). Catalysed by 2-oxoisovalerate dehydrogenase E2 component (dihydrolipoyl transacylase): DR62_4819, DR62_5160.
* 2-Methylpropanoyl-CoA => 2-Methylprop-2-enoyl-CoA. 2-Methylpropanoyl-CoA + Acceptor <=> 2-Methylprop-2-enoyl-CoA + Reduced acceptor (R02661, EC 1.3.8.7). Catalysed by acyl-CoA dehydrogenase: DR62_1731, DR62_2336, DR62_5209, DR62_5224, DR62_5439.
* 2-Methylprop-2-enoyl-CoA => (S)-3-Hydroxyisobutyryl-CoA. 2-Methylprop-2-enoyl-CoA + H2O <=> (S)-3-Hydroxyisobutyryl-CoA (R04224, EC 4.2.1.17). Catalysed by enoyl-CoA hydratase: DR62_767; 3-hydroxyacyl-CoA dehydrogenase / enoyl-CoA hydratase / 3-hydroxybutyryl-CoA epimerase: DR62_1251.
* (S)-3-Hydroxyisobutyrate <=> (S)-Methylmalonate semialdehyde. (S)-3-Hydroxyisobutyrate + NAD+ <=> (S)-Methylmalonate semialdehyde + NADH + H+ (R05066, EC 1.1.1.31). Catalysed by 3-hydroxyisobutyrate dehydrogenase: DR62_4251, DR62_4811.
* (S)-Methylmalonate semialdehyde => Methylmalonate. (S)-Methylmalonate semialdehyde + NAD+ + H2O <=> Methylmalonate + NADH + H+ (R03869, EC 1.2.1.3). Catalysed by aldehyde dehydrogenase (NAD+): DR62_2088, DR62_2965.
* 3-Methylcrotonyl-CoA <=> 3-Hydroxyisovaleryl-CoA. 3-Hydroxyisovaleryl-CoA <=> 3-Methylcrotonyl-CoA + H2O (R04137, EC 4.2.1.17). Catalysed by enoyl-CoA hydratase: DR62_767; 3-hydroxyacyl-CoA dehydrogenase / enoyl-CoA hydratase / 3-hydroxybutyryl-CoA epimerase: DR62_1251.
* Acetoacetate <=> Acetoacetyl-CoA. Succinyl-CoA + Acetoacetate <=> Succinate + Acetoacetyl-CoA (R00410, EC 2.8.3.5). Catalysed by 3-oxoacid CoA-transferase subunit A: DR62_2636; 3-oxoacid CoA-transferase subunit B: DR62_2637.
* L-Valine <=> 3-Methyl-2-oxobutanoic acid. L-Valine + 2-Oxoglutarate <=> 3-Methyl-2-oxobutanoic acid + L-Glutamate (R01214, EC 2.6.1.42). Catalysed by branched-chain amino acid aminotransferase: DR62_1855, DR62_5487.
* 2-Methyl-3-oxopropanoate => Propanoyl-CoA. 2-Methyl-3-oxopropanoate + CoA + NAD+ <=> Propanoyl-CoA + CO2 + NADH + H+ (R00922, EC 1.2.1.27). Catalysed by malonate-semialdehyde dehydrogenase (acetylating) / methylmalonate-semialdehyde dehydrogenase: DR62_1176, DR62_4105, DR62_4252.
* L-Isoleucine <=> (S)-3-Methyl-2-oxopentanoic acid. L-Isoleucine + 2-Oxoglutarate <=> (S)-3-Methyl-2-oxopentanoic acid + L-Glutamate (R02199, EC 2.6.1.42). Catalysed by branched-chain amino acid aminotransferase: DR62_1855, DR62_5487.
* L-3-Aminoisobutanoate <=> (S)-Methylmalonate semialdehyde. L-Alanine + (S)-Methylmalonate semialdehyde <=> Pyruvate + L-3-Aminoisobutanoate (R04187, EC 2.6.1.18). Catalysed by beta-alanine--pyruvate transaminase: DR62_376, DR62_4106.

[Modules complete in this genome]
* Leucine degradation, leucine => acetoacetate + acetyl-CoA (M00036)
